One subsystem of Model Exported from COBRA Toolbox (emilpaulitz/PCM), a genome-scale metabolic model of an organism or community that the file does not name: 4 reactions and 7 genes.

reaction | equation | compartment | EC | gene rule | PMID
palmitoyl-glycerolipid 3-E-desaturase | O2, oxygen [chloroplast] + 2 H+, proton [chloroplast] + 2 Reduced ferredoxin [chloroplast] + [GP0401] PG(18:1(9Z)/16:0), prokaryotic [chloroplastMembrane] => 2 H2O, water [chloroplast] + 2 Oxidized ferredoxin [chloroplast] + [GP0401] PG(18:1(9Z)/16:1(3E)), prokaryotic [chloroplastMembrane] | several | 1.14.19.43 | ATws_4_1G55490 or ATws_4_2G22500 or ATws_4_4G34260 | -
phosphatidylglycerol-phosphate phosphatase | H2O, water [chloroplast] + [GP0501] PGP(18:1(9Z)/16:0), prokaryotic [chloroplastMembrane] => Orthophosphate [chloroplast] + [GP0401] PG(18:1(9Z)/16:0), prokaryotic [chloroplastMembrane] | several | 3.1.3.27 | ATws_4_3G53880 | -
omega-6 fatty acid desaturase, chloroplastic | O2, oxygen [chloroplast] + 2 H+, proton [chloroplast] + 2 Reduced ferredoxin [chloroplast] + [GP0401] PG(18:1(9Z)/16:1(3E)), prokaryotic [chloroplastMembrane] => 2 H2O, water [chloroplast] + 2 Oxidized ferredoxin [chloroplast] + [GP0401] PG(18:2(9Z,12Z)/16:1(3E)), prokaryotic [chloroplastMembrane] | several | 1.14.19.23 | ATws_4_4G38240 | -
sn-2 acyl-lipid omega-3 desaturase, chloroplastic | O2, oxygen [chloroplast] + 2 H+, proton [chloroplast] + 2 Reduced ferredoxin [chloroplast] + [GP0401] PG(18:2(9Z,12Z)/16:1(3E)), prokaryotic [chloroplastMembrane] => 2 H2O, water [chloroplast] + 2 Oxidized ferredoxin [chloroplast] + [GP0401] PG(18:3(9Z,12Z,15Z)/16:1(3E)), prokaryotic [chloroplastMembrane] | several | 1.14.19.35 | ATws_4_3G20040 or ATws_4_5G14330 | 15545277

Subsystem: phosphatidylglycerol synthesis, chloroplast